Benzoate degradation in an organism or community that the file does not name
Subsystem of Psychrobacter_sp_S40_bc35_testmultiplegenomes (TheMEMOLab/SalmonMicrobialGenomeAtlas_SMGA), a genome-scale metabolic model of an organism or community that the file does not name. It holds 3 reactions and 4 genes.
The model file names no subsystems; reactions are grouped by the subsystem or pathway that their identifiers have in BiGG, VMH, KEGG or MetaCyc, so a group may be only a fragment of its pathway.

- H+ + 2c25dho → CO2 + 5-Oxo-4,5-dihydrofuran-2-acetate in the cytosol. 4 Carboxymuconolactone carboxy lyase (EC 4.1.1.44), encoded by Psychrobacter_sp._S40_bc35__testmultiplegenomes.RAST.CDS.2087.
- H2O + 5-Oxo-4,5-dihydrofuran-2-acetate → H+ + 3-Oxoadipate in the cytosol. 4 carboxymethylbut 3 en 4 olide enol lactonohydrolase (EC 3.1.1.24), encoded by Psychrobacter_sp._S40_bc35__testmultiplegenomes.RAST.CDS.2093.
- 5 H+ + Succinyl-CoA + 3-Oxoadipate ⇌ Succinate + 3-Oxoadipyl-CoA in the cytosol. Succinyl CoA 3 oxoadipate CoA transferase (EC 2.8.3.6), encoded by Psychrobacter_sp._S40_bc35__testmultiplegenomes.RAST.CDS.2977 or Psychrobacter_sp._S40_bc35__testmultiplegenomes.RAST.CDS.2978.

Genes: Psychrobacter_sp._S40_bc35__testmultiplegenomes.RAST.CDS.2977, Psychrobacter_sp._S40_bc35__testmultiplegenomes.RAST.CDS.2978, Psychrobacter_sp._S40_bc35__testmultiplegenomes.RAST.CDS.2093, Psychrobacter_sp._S40_bc35__testmultiplegenomes.RAST.CDS.2087